Zea_mays_SEED_model (dengxiao01/model_contorl): molybdenum cofactor biosynthesis
Organism: Zea mays
3 reactions.
The model file names no subsystems; reactions are grouped by the subsystem or pathway that their identifiers have in BiGG, VMH, KEGG or MetaCyc, so a group may be only a fragment of its pathway.

1. IscS, EC 2.8.1.7
   L-Cysteine + -Cys- ⇌ L-Alanine + 3-disulfanylalanine residue  (cytosol_0)
   Genes: unknown gene

2. IscS, EC 2.8.1.7
   L-Cysteine + -Cys- ⇌ L-Alanine + 3-disulfanylalanine residue  (stroma_0)
   Genes: unknown gene

3. IscS, EC 2.8.1.7
   L-Cysteine + -Cys- ⇌ L-Alanine + 3-disulfanylalanine residue  (mitochondria_0)
   Genes: unknown gene